filtered-Reactions.tbl (DriesClose/Validation-PaRMMoSaHN): aerobic respiration III (alternative oxidase pathway)
Organism: an organism or community that the file does not name
13 reactions and 7 genes.

1. quinone reductase (rxn05747_c0), EC 7.1.1.2, 1.6.5.3
   H+ + NADH + Menaquinone 7 -> NAD + mql7  (cytosol)
   Genes: EGBHEG_01910

2. NADH:ubiquinone oxidoreductase (rxn06108_c0), EC 7.1.1.2, 1.6.5.3
   H+ + NADH + Q -> NAD + QH2  (cytosol)
   Genes: (EGBHEG_02490 and EGBHEG_02510 and EGBHEG_02515 and EGBHEG_02520 and (EGBHEG_06455 or EGBHEG_10855)) or EGBHEG_01910

3. NADH dehydrogenase (ubiquinone-8 & 3 protons) (periplasm) (rxn08972_c0), EC 7.1.1.2, 1.6.5.3
   5 H+ [cytosol] + NADH [cytosol] + Ubiquinone-8 [cytosol] <-> NAD [cytosol] + 4 H+ [extracellular space] + Ubiquinol-8 [cytosol]
   Genes: EGBHEG_01910

4. dihydronicotinamide adenine dinucleotide-coenzyme Q reductase (rxn08975_c0), EC 7.1.1.2, 1.6.5.3
   H+ + NADH + Ubiquinone-8 -> NAD + Ubiquinol-8  (cytosol)
   Genes: EGBHEG_01910

5. Complex I dehydrogenase (rxn09523_c0), EC 7.1.1.2, 1.6.5.3
   H+ + NADH + Ubiquinone-6 -> NAD + Ubiquinol-6  (cytosol)
   Genes: EGBHEG_01910

6. NADH dehydrogenase (menaquinone-7 & 4 protons) (rxn13727_c0), EC 7.1.1.2, 1.6.5.3
   5 H+ [cytosol] + NADH [cytosol] + Menaquinone 7 [cytosol] -> NAD [cytosol] + 4 H+ [extracellular space] + mql7 [cytosol]
   Genes: EGBHEG_01910

7. NADH dehydrogenase (methylmenaquinone-7 & 4 protons) (rxn13729_c0), EC 7.1.1.2, 1.6.5.3
   5 H+ [cytosol] + NADH [cytosol] + methylmenaquinone 7 [cytosol] <-> NAD [cytosol] + 4 H+ [extracellular space] + methymenaquinol 7 [cytosol]
   Genes: EGBHEG_01910

8. NADH dehydrogenase (menaquinone-8 & 0 protons) (rxn08971_c0), EC 7.1.1.2, 1.6.5.3
   H+ + NADH + Menaquinone 8 -> NAD + Menaquinol 8  (cytosol)
   Genes: EGBHEG_01910

9. NADH dehydrogenase (menaquinone-8 & 3 protons) (periplasm) (rxn08973_c0), EC 7.1.1.2, 1.6.5.3
   NAD [cytosol] + 3 H+ [extracellular space] + Menaquinol 8 [cytosol] -> 4 H+ [cytosol] + NADH [cytosol] + Menaquinone 8 [cytosol]
   Genes: EGBHEG_01910

10. NADH dehydrogenase (menaquinone-8 & 2 protons) (rxn10123_c0), EC 7.1.1.2, 1.6.5.3
   3 H+ [cytosol] + NADH [cytosol] + Menaquinone 8 [cytosol] -> NAD [cytosol] + 2 H+ [extracellular space] + Menaquinol 8 [cytosol]
   Genes: EGBHEG_01910

11. NADH dehydrogenase (demethylmenaquinone-8 & 3 protons) (periplasm) (rxn08974_c0), EC 7.1.1.2, 1.6.5.3
   NAD [cytosol] + 3 H+ [extracellular space] + 2-Demethylmenaquinol 8 [cytosol] -> 4 H+ [cytosol] + NADH [cytosol] + 2-Demethylmenaquinone 8 [cytosol]
   Genes: EGBHEG_01910

12. quinone reductase (rxn08976_c0), EC 7.1.1.2, 1.6.5.3
   H+ + NADH + 2-Demethylmenaquinone 8 -> NAD + 2-Demethylmenaquinol 8  (cytosol)
   Genes: EGBHEG_01910

13. NADH dehydrogenase (demethylmenaquinone-8 & 2.8 protons) (rxn10124_c0), EC 7.1.1.2, 1.6.5.3
   3.8 H+ [cytosol] + NADH [cytosol] + 2-Demethylmenaquinone 8 [cytosol] -> NAD [cytosol] + 2.8 H+ [extracellular space] + 2-Demethylmenaquinol 8 [cytosol]
   Genes: EGBHEG_01910

Genes: EGBHEG_01910, EGBHEG_02490, EGBHEG_02510, EGBHEG_02515, EGBHEG_02520, EGBHEG_06455, EGBHEG_10855